Fatty Acid Degradation in Staphylococcus equorum KS1039
Subsystem of EMBL GEMs Staphylococcus equorum KS1039, a genome-scale metabolic model of Staphylococcus equorum KS1039. It holds 3 reactions and 3 genes.
The model file names no subsystems; reactions are grouped by the subsystem or pathway that their identifiers have in BiGG, VMH, KEGG or MetaCyc, so a group may be only a fragment of its pathway.

1. Acyl-CoA dehydrogenase (butanoyl-CoA) (ACOAD1), EC 1.3.99.2
   Crotonoyl-CoA + H+ + NADH => Butanoyl-CoA + NAD+  (cytosol)
   Genes: I6I25_RS01945 [WP_031265837_1] or WP_056935885.1

2. Acyl-CoA dehydrogenase (hexanoyl-CoA) (ACOAD2), EC 1.3.1.44
   H+ + Trans-Hex-2-enoyl-CoA + NADH => Hexanoyl-CoA (n-C6:0CoA) + NAD+  (cytosol)
   Genes: I6I25_RS01945 [WP_031265837_1]

3. Fatty acid  CoA ligase  tetradecanoate (FACOAL140)
   ATP + CoA + Tetradecanoate (n-C14:0) => AMP + Diphosphate + Tetradecanoyl-CoA (n-C14:0CoA)  (cytosol)
   Genes: WP_056935315.1